Galactose metabolism in Mycoplasmoides pneumoniae M129
Subsystem of Mycoplasma_pneumoniae_M129_SEED_model (yw595/SEED), a genome-scale metabolic model of Mycoplasmoides pneumoniae M129. It holds 3 reactions and 3 genes.
The model file names no subsystems; reactions are grouped by the subsystem or pathway that their identifiers have in BiGG, VMH, KEGG or MetaCyc, so a group may be only a fragment of its pathway.

- UDP-glucose <-> UDP-galactose in the cytosol. UDPglucose 4-epimerase (EC 5.1.3.2), encoded by peg.257.
- UDP-galactose <-> UDP-D-galacto-1,4-furanose in the cytosol. UDP-D-galactopyranose furanomutase (EC 5.4.99.9), encoded by peg.278.
- ATP + D-Tagatose 6-phosphate <-> ADP + D-Tagatose 1,6-biphosphate in the cytosol. ATP:D-tagatose-6-phosphate 1-phosphotransferase (EC 2.7.1.144), encoded by peg.302.